One subsystem of 1496.5998.PATRIC.KEGGprot.bhi (csbl/cdifficile_diet_interactions), a genome-scale metabolic model of an organism or community that the file does not name: 8 reactions and 13 genes.
The model file names no subsystems; reactions are grouped by the subsystem or pathway that their identifiers have in BiGG, VMH, KEGG or MetaCyc, so a group may be only a fragment of its pathway.
Identifiers like dmi:Desmer_1800 are KEGG genes, often of other species, which seem to stand in for this genome's matching genes.

reaction | equation | compartment | EC | gene rule | PMID
Lactoyl-CoA hydro-lyase | Lactoyl-CoA <-> Acrylyl-CoA + H2O | cytosol | 4.2.1.54 | dmi:Desmer_1800 or cno:NT01CX_2368 or meg:DKB62_04100 | -
Acetoacetyl-CoA:acetate CoA-transferase | Acetate + Acetoacetyl-CoA <-> Acetyl-CoA + Acetoacetate | cytosol | 2.8.3.-, 2.8.3.8 | cdf:CD630_26780 or cdc:CD196_2518 | -
ATP:propanoate phosphotransferase | Propionate + ATP <-> Propionyl phosphate + ADP | cytosol | 2.7.2.1, 2.7.2.15 | cdf:CD630_11750 | -
PTAALT-RXN | Phosphate + Propionyl-CoA <-> CoA + Propionyl phosphate | cytosol | 2.3.1.-, 2.3.1.222, 2.3.1.8 | pdc:CDIF630_02124 or cdc:CD196_2524 or rtg:NCTC13098_06494 | -
Glycerone-Phosphate Phosphate-Lyase (Methylglyoxal-Forming) | Glycerone-phosphate -> Phosphate + 2-Oxopropanal | cytosol | 4.2.3.3 | cdf:CD630_11530 | -
Propane-1,3-diol:NAD+ 1-oxidoreductase | Propanal + NADH + H+ <-> Optal + NAD | cytosol | 1.1.1.1, 1.1.1.202 | pdc:CDIF630_02111 | -
2-Hydroxybutyrate:NAD+ oxidoreductase | 2-Hydroxybutyrate + NAD <-> NADH + H+ + 2-Oxobutyrate | cytosol | 1.1.1.27 | cdf:CD630_21640 | -
Propanoate:CoA ligase (ADP-forming) | Propionate + ATP + CoA <-> ADP + Phosphate + Propionyl-CoA | cytosol | 6.2.1.13 | tgg:A3K92_07265 | -

Genes: dmi:Desmer_1800, cno:NT01CX_2368, meg:DKB62_04100, cdf:CD630_26780, cdc:CD196_2518, cdf:CD630_11750, cdf:CD630_11530, pdc:CDIF630_02111, cdf:CD630_21640, pdc:CDIF630_02124, cdc:CD196_2524, rtg:NCTC13098_06494, tgg:A3K92_07265

Subsystem: Propanoate metabolism